Histidine metabolism in Salmonella enterica subsp enterica serovar Agona str 42 E 09
Subsystem of AGORA2 Salmonella enterica subsp enterica serovar Agona str 42 E 09, a genome-scale metabolic model of Salmonella enterica subsp enterica serovar Agona str 42 E 09, version 2.01. It holds 18 reactions and 23 genes.

reaction | equation | compartment | EC | gene rule | PMID
ATPPRT: ATP phosphoribosyltransferase | ATP + 5-Phospho-alpha-D-ribose 1-diphosphate => Diphosphate + 1-(5-Phosphoribosyl)-ATP | cytosol | 2.4.2.17 | 1265648.3.3040_1.peg | -
PRATPP: phosphoribosyl-ATP pyrophosphatase | H2O + 1-(5-Phosphoribosyl)-ATP => H+ + Diphosphate + 1-(5-Phosphoribosyl)-AMP | cytosol | 3.6.1.31 | 1265648.3.3033_5_4.peg | -
PRAMPC: phosphoribosyl-AMP cyclohydrolase | H2O + 1-(5-Phosphoribosyl)-AMP => 1-(5-Phosphoribosyl)-5-[(5-phosphoribosylamino)methylideneamino]imidazole-4-carboxamide | cytosol | 3.5.4.19 | 1265648.3.3033_5_4.peg | -
PRMICI: 1-(5-phosphoribosyl)-5-[(5-phosphoribosylamino)methylideneamino)imidazole-4-carboxamide isomerase | 1-(5-Phosphoribosyl)-5-[(5-phosphoribosylamino)methylideneamino]imidazole-4-carboxamide <=> 5-[(5-phospho-1-deoxyribulos-1-ylamino)methylideneamino]-1-(5-phosphoribosyl)imidazole-4-carboxamide | cytosol | 5.3.1.16 | 1265648.3.3035_6.peg | -
IG3PS: Imidazole-glycerol-3-phosphate synthase | L-glutamine + 5-[(5-phospho-1-deoxyribulos-1-ylamino)methylideneamino]-1-(5-phosphoribosyl)imidazole-4-carboxamide => 5-Amino-1-(5-Phospho-D-ribosyl)imidazole-4-carboxamide + D-erythro-1-(Imidazol-4-yl)glycerol 3-phosphate + L-glutamate + H+ | cytosol | 2.4.2.- | 1265648.3.3036_7.peg | -
IGPDH: imidazoleglycerol-phosphate dehydratase | D-erythro-1-(Imidazol-4-yl)glycerol 3-phosphate => H2O + 3-(Imidazol-4-yl)-2-oxopropyl phosphate | cytosol | 4.2.1.19 | 1265648.3.3037_11_8.peg | -
HSTPTr: Histidinol-phosphate aminotransferase (EC 2.6.1.9) | 2-Oxoglutarate + L-Histidinol phosphate <=> L-glutamate + 3-(Imidazol-4-yl)-2-oxopropyl phosphate | cytosol | 2.6.1.9 | 1265648.3.3038_9.peg | -
HISTP: histidinol-phosphatase | H2O + L-Histidinol phosphate => L-Histidinol + phosphate | cytosol | 3.1.3.15 | 1265648.3.3037_11_8.peg | -
HISTD: histidinol dehydrogenase | H2O + L-Histidinol + 2 NAD+ => 3 H+ + L-histidine + 2 NADH | cytosol | 1.1.1.23 | 1265648.3.3039_15.peg | -
HISD: Histidase | L-histidine => Ammonium + Urocanate | cytosol | 4.3.1.3 | - | -
URCN: Urocanase | H2O + Urocanate => 4-Imidazolone-5-propanoate | cytosol | 4.2.1.49 | SA42_RS26520 or WP_024141161.1 | -
IZPN: Imidazolonepropionase | 4-Imidazolone-5-propanoate + H2O => N-Formimidoyl-L-glutamate + H+ | cytosol | 3.5.2.7 | SA42_RS28345 or WP_001249477.1 | -
FGLU: formimidoylglutamase | N-Formimidoyl-L-glutamate + H2O + H+ => Formamide + L-glutamate | cytosol | 3.5.3.8 | SA42_RS26545 or SA42_RS28590 | -
HISTDOX: L-histidinol:NAD+ oxidoreductase | L-Histidinol + NAD+ <=> H+ + L-Histidinal + NADH | cytosol | - | (SA42_RS21020 or WP_000009622.1) or (SA42_RS21020 or WP_000009622.1) | -
HISTLOX: L-histidinal:NAD+ oxidoreductase | H2O + L-Histidinal + NAD+ => 2 H+ + L-histidine + NADH | cytosol | - | (SA42_RS21020 or WP_000009622.1) or (WP_000009622.1 or SA42_RS21020) | -
IMACTD: Imidazole Acetaldeyde Dehydrogenase | H2O + imidazole-4-acetaldehyde + NAD+ => 2 H+ + imidazol-4-ylacetate + NADH | cytosol | 1.2.1.3 | WP_000985847.1 or WP_001075642.1 or WP_000153505.1 or WP_001097674.1 or WP_000183988.1 or SA42_RS20700 | -
INHINDH: iad[c] amidohydrolase | H2O + Indole-3-acetamide => indole-3-acetate + Ammonium | cytosol | 3.5.1.4 | SA42_RS16165 | -
NFASPAH: N-Formyl-L-aspartate amidohydrolase | H2O + N-Formyl-L-aspartate <=> L-aspartate + Formate | cytosol | - | SA42_RS19025 | -